superpathway of glucose and xylose degradation in Akkermansia muciniphila
Subsystem of Generated by homology with MetaCyc database (JunGeng/Microbiota-D3), a genome-scale metabolic model of Akkermansia muciniphila. It holds 7 reactions and 8 genes.

1. 2,3-bisphosphoglycerate-independent phosphoglycerate mutase;2,3-bisphosphoglycerate-dependent phosphoglycerate mutase;cofactor-independent phosphoglycerate mutase (3PGAREARR-RXN), EC 5.4.2.12
   2-phospho-D-glycerate <=> 3-phospho-D-glycerate  (system)
   Genes: WP_012419366.1

2. phosphoglycerate kinase;3-phosphoglycerate kinase (PHOSGLYPHOS-RXN), EC 2.7.2.3
   ATP + 3-phospho-D-glycerate <=> ADP + 3-phospho-D-glyceroyl-phosphate  (system)
   Genes: WP_012420456.1

3. glyceraldehyde-3-phosphate dehydrogenase;NAD-dependent glyceraldehyde-3-phosphate dehydrogenase;NAD+-dependent glyceraldehyde-3-phosphate dehydrogenase;glyceraldehyde 3-phosphate dehydrogenase (GAPOXNPHOSPHN-RXN), EC 1.2.1.12
   D-glyceraldehyde 3-phosphate + NAD+ + phosphate <=> 3-phospho-D-glyceroyl-phosphate + NADH + H+  (system)
   Genes: gap [WP_012420455.1]

4. transketolase;D-fructose 6-phosphate:D-glyceraldehyde-3-phosphate glycolaldehydetransferase (2TRANSKETO-RXN), EC 2.2.1.1
   D-erythrose 4-phosphate + D-xylulose 5-phosphate <=> beta-D-fructofuranose 6-phosphate + D-glyceraldehyde 3-phosphate  (system)
   Genes: WP_042447629.1

5. enolase;phosphoglycerate enolase;phosphopyruvate hydratase (2PGADEHYDRAT-RXN), EC 4.2.1.11
   2-phospho-D-glycerate <=> phosphoenolpyruvate + H2O  (system)
   Genes: WP_042448795.1 or WP_042448954.1

6. pyruvate kinase (PEPDEPHOS-RXN), EC 2.7.1.40
   ADP + phosphoenolpyruvate + H+ => ATP + pyruvate  (system)
   Genes: pyk [WP_012419484.1]

7. D-lactate dehydrogenase (DLACTDEHYDROGNAD-RXN), EC 1.1.1.28
   NADH + H+ + pyruvate => (R)-lactate + NAD+  (system)
   Genes: WP_081429110.1